Reactions with no subsystem in Escherichia coli str. K-12 substr. MG1655 (part 14 of 15)
Subsystem of ecModel of iML1515 (NBISweden/workshop_omics_integration), a genome-scale metabolic model of Escherichia coli str. K-12 substr. MG1655. It holds 3791 reactions and 1259 genes.

2972. N-acetylmuramate 6-phosphate hydrolase (No1)
   N-acetylmuramate 6-phosphate + H2O + 4.8733e-05 prot_P76535 => N-Acetyl-D-glucosamine 6-phosphate + D-Lactate  (cytosol)
   Genes: murQ

2973. N-Acetyl-D-glucosamine(anhydrous)N-Acetylmuramyl-tetrapeptide amidase (No1)
   N-Acetyl-D-glucosamine(anhydrous)N-Acetylmuramyl-tetrapeptide + H2O + 0.00090941 prot_P13016 => L-alanine-D-glutamate-meso-2,6-diaminoheptanedioate-D-alanine + N-Acetyl-D-glucosamine(anhydrous)N-Acetylmuramic acid  (cytosol)
   Genes: ampD

2974. Tetrapeptide L,D-carboxypeptidase (No1)
   L-alanine-D-glutamate-meso-2,6-diaminoheptanedioate-D-alanine + H2O + 1.7361e-06 prot_P76008 => D-Alanine + L-alanine-D-glutamate-meso-2,6-diaminoheptanedioate  (cytosol)
   Genes: ldcA

2975. Anhydrous-N-Acetylmuramyl-tripeptide amidase (No1)
   1,6-anhydrous-N-Acetylmuramyl-tripeptide + H2O + 0.00090941 prot_P13016 => 1,6-anhydrous-N-Acetylmuramate + L-alanine-D-glutamate-meso-2,6-diaminoheptanedioate  (cytosol)
   Genes: ampD

2976. Anhydrous-N-Acetylmuramyl-tetrapeptide amidase (No1)
   1,6-anhydrous-N-Acetylmuramyl-tetrapeptide + H2O + 0.00090941 prot_P13016 => L-alanine-D-glutamate-meso-2,6-diaminoheptanedioate-D-alanine + 1,6-anhydrous-N-Acetylmuramate  (cytosol)
   Genes: ampD

2977. prot_P13029_exchange
   => prot_P13029  (cytosol)
   Genes: katG

2978. prot_P13033_exchange
   => prot_P13033  (cytosol)
   Genes: glpB

2979. prot_P13035_exchange
   => prot_P13035  (cytosol)
   Genes: glpD

2980. prot_P13482_exchange
   => prot_P13482  (cytosol)
   Genes: treA

2981. prot_P14081_exchange
   => prot_P14081  (cytosol)
   Genes: selB

2982. prot_P14175_exchange
   => prot_P14175  (cytosol)
   Genes: proV

2983. prot_P14176_exchange
   => prot_P14176  (cytosol)
   Genes: proW

2984. prot_P14407_exchange
   => prot_P14407  (cytosol)
   Genes: fumB

2985. D(-)-tartrate dehydratase (No1)
   D-tartrate + 1.4029e-05 prot_P14407 => H2O + Oxaloacetate  (cytosol)
   Genes: fumB

2986. prot_P14900_exchange
   => prot_P14900  (cytosol)
   Genes: murD

2987. prot_P15028_exchange
   => prot_P15028  (cytosol)
   Genes: fecB

2988. Iron transport from ferric-dicitrate via ABC system (periplasm) (No1)
   ATP [cytosol] + H2O [cytosol] + Fe(III)dicitrate [periplasm] + 9.7466e-07 prot_P15028 [cytosol] + 9.7466e-07 prot_P15029 [cytosol] + 9.7466e-07 prot_P15030 [cytosol] + 9.7466e-07 prot_P15031 [cytosol] => H+ [cytosol] + ADP [cytosol] + Phosphate [cytosol] + Fe3+ [cytosol] + 2 Citrate [cytosol]
   Genes: fecC and fecE and fecD and fecB

2989. prot_P15029_exchange
   => prot_P15029  (cytosol)
   Genes: fecD

2990. prot_P15030_exchange
   => prot_P15030  (cytosol)
   Genes: fecC

2991. prot_P15031_exchange
   => prot_P15031  (cytosol)
   Genes: fecE

2992. prot_P15042_exchange
   => prot_P15042  (cytosol)
   Genes: ligA

2993. prot_P15047_exchange
   => prot_P15047  (cytosol)
   Genes: entA

2994. prot_P15067_exchange
   => prot_P15067  (cytosol)
   Genes: glgX

2995. prot_P15254_exchange
   => prot_P15254  (cytosol)
   Genes: purL

2996. prot_P15288_exchange
   => prot_P15288  (cytosol)
   Genes: pepD

2997. L-alanyl-gamma-L-glutamate peptidase (No1)
   H2O + L-alanine-L-glutamate + 2.193e-07 prot_P15288 => L-Glutamate + L-Alanine  (cytosol)
   Genes: pepD

2998. prot_P15639_exchange
   => prot_P15639  (cytosol)
   Genes: purH

2999. prot_P15640_exchange
   => prot_P15640  (cytosol)
   Genes: purD

3000. prot_P15723_exchange
   => prot_P15723  (cytosol)
   Genes: dgt

3001. Nucleoside triphosphate tripolyhydrolase (No1)
   H2O + GTP + 6.9444e-08 prot_P15723 => Inorganic triphosphate + Guanosine  (cytosol)
   Genes: dgt

3002. prot_P15770_exchange
   => prot_P15770  (cytosol)
   Genes: aroE

3003. prot_P15877_exchange
   => prot_P15877  (cytosol)
   Genes: gcd

3004. prot_P15977_exchange
   => prot_P15977  (cytosol)
   Genes: malQ

3005. prot_P16095_exchange
   => prot_P16095  (cytosol)
   Genes: sdaA

3006. prot_P16429_exchange
   => prot_P16429  (cytosol)
   Genes: hycC

3007. prot_P16430_exchange
   => prot_P16430  (cytosol)
   Genes: hycD

3008. prot_P16431_exchange
   => prot_P16431  (cytosol)
   Genes: hycE

3009. prot_P16432_exchange
   => prot_P16432  (cytosol)
   Genes: hycF

3010. prot_P16433_exchange
   => prot_P16433  (cytosol)
   Genes: hycG

3011. prot_P16456_exchange
   => prot_P16456  (cytosol)
   Genes: selD

3012. Selenophosphate synthase (No1)
   ATP + H2O + Selenide + 1.5533e-05 prot_P16456 => Phosphate + AMP C10H12N5O7P + Selenophosphate  (cytosol)
   Genes: selD

3013. prot_P16676_exchange
   => prot_P16676  (cytosol)
   Genes: cysA

3014. prot_P16677_exchange
   => prot_P16677  (cytosol)
   Genes: phnC

3015. prot_P16679_exchange
   => prot_P16679  (cytosol)
   Genes: phnL

3016. prot_P16682_exchange
   => prot_P16682  (cytosol)
   Genes: phnD

3017. prot_P16685_exchange
   => prot_P16685  (cytosol)
   Genes: phnG

3018. prot_P16686_exchange
   => prot_P16686  (cytosol)
   Genes: phnH

3019. prot_P16687_exchange
   => prot_P16687  (cytosol)
   Genes: phnI

3020. prot_P16688_exchange
   => prot_P16688  (cytosol)
   Genes: phnJ

3021. prot_P16689_exchange
   => prot_P16689  (cytosol)
   Genes: phnM

3022. prot_P16690_exchange
   => prot_P16690  (cytosol)
   Genes: phnN

3023. prot_P16691_exchange
   => prot_P16691  (cytosol)
   Genes: phnO

3024. prot_P16692_exchange
   => prot_P16692  (cytosol)
   Genes: phnP

3025. prot_P16700_exchange
   => prot_P16700  (cytosol)
   Genes: cysP

3026. prot_P16701_exchange
   => prot_P16701  (cytosol)
   Genes: cysU

3027. prot_P16703_exchange
   => prot_P16703  (cytosol)
   Genes: cysM

3028. prot_P17109_exchange
   => prot_P17109  (cytosol)
   Genes: menD

3029. prot_P17115_exchange
   => prot_P17115  (cytosol)
   Genes: gutQ

3030. prot_P17169_exchange
   => prot_P17169  (cytosol)
   Genes: glmS

3031. prot_P17334_exchange
   => prot_P17334  (cytosol)
   Genes: chbC

3032. prot_P17411_exchange
   => prot_P17411  (cytosol)
   Genes: chbF

3033. prot_P17443_exchange
   => prot_P17443  (cytosol)
   Genes: murG

3034. prot_P17444_exchange
   => prot_P17444  (cytosol)
   Genes: betA

3035. prot_P17445_exchange
   => prot_P17445  (cytosol)
   Genes: betB

3036. prot_P17846_exchange
   => prot_P17846  (cytosol)
   Genes: cysI

3037. FAD reductase (No1)
   H+ + NADPH + FAD + 5.9354e-07 prot_P17846 + 5.9354e-07 prot_P38038 => FADH2 + NADP  (cytosol)
   Genes: cysJ and cysI

3038. prot_P17854_exchange
   => prot_P17854  (cytosol)
   Genes: cysH

3039. prot_P17952_exchange
   => prot_P17952  (cytosol)
   Genes: murC

3040. prot_P17993_exchange
   => prot_P17993  (cytosol)
   Genes: ubiG

3041. prot_P18133_exchange
   => prot_P18133  (cytosol)
   Genes: pncB

3042. prot_P18200_exchange
   => prot_P18200  (cytosol)
   Genes: pgpA

3043. prot_P18335_exchange
   => prot_P18335  (cytosol)
   Genes: argD

3044. prot_P18775_exchange
   => prot_P18775  (cytosol)
   Genes: dmsA

3045. prot_P18776_exchange
   => prot_P18776  (cytosol)
   Genes: dmsB

3046. prot_P18777_exchange
   => prot_P18777  (cytosol)
   Genes: dmsC

3047. prot_P18843_exchange
   => prot_P18843  (cytosol)
   Genes: nadE

3048. prot_P18956_exchange
   => prot_P18956  (cytosol)
   Genes: ggt

3049. prot_P19317_exchange
   => prot_P19317  (cytosol)
   Genes: narW

3050. prot_P19318_exchange
   => prot_P19318  (cytosol)
   Genes: narY

3051. prot_P19319_exchange
   => prot_P19319  (cytosol)
   Genes: narZ

3052. prot_P19624_exchange
   => prot_P19624  (cytosol)
   Genes: pdxA

3053. prot_P19636_exchange
   => prot_P19636  (cytosol)
   Genes: eutC

3054. prot_P19642_exchange
   => prot_P19642  (cytosol)
   Genes: malX

3055. prot_P19925_exchange
   => prot_P19925  (cytosol)
   Genes: entD

3056. prot_P19926_exchange
   => prot_P19926  (cytosol)
   Genes: agp

3057. prot_P20099_exchange
   => prot_P20099  (cytosol)
   Genes: bisC

3058. Biotin sulfoxide reductase (No1)
   H+ + NADPH + D-biotin d-sulfoxide + 0.17559 prot_P20099 => NADP + H2O + Biotin  (cytosol)
   Genes: bisC

3059. Biotin sulfoxide reductase (No1)
   H+ + NADH + D-biotin d-sulfoxide + 0.17559 prot_P20099 => NAD+ + H2O + Biotin  (cytosol)
   Genes: bisC

3060. prot_P20966_exchange
   => prot_P20966  (cytosol)
   Genes: fruA

3061. prot_P21151_exchange
   => prot_P21151  (cytosol)
   Genes: fadA

3062. prot_P21156_exchange
   => prot_P21156  (cytosol)
   Genes: cysD

3063. prot_P21169_exchange
   => prot_P21169  (cytosol)
   Genes: speC

3064. prot_P21170_exchange
   => prot_P21170  (cytosol)
   Genes: speA

3065. prot_P21177_exchange
   => prot_P21177  (cytosol)
   Genes: fadB

3066. prot_P21179_exchange
   => prot_P21179  (cytosol)
   Genes: katE

3067. prot_P21369_exchange
   => prot_P21369  (cytosol)
   Genes: pncA

3068. Nicotinamidase (No1)
   Nicotinamide + H2O + 2.3844e-05 prot_P21369 => Ammonium + Nicotinate  (cytosol)
   Genes: pncA

3069. prot_P21437_exchange
   => prot_P21437  (cytosol)
   Genes: yggF

3070. prot_P21514_exchange
   => prot_P21514  (cytosol)
   Genes: pdeL

3071. prot_P21515_exchange
   => prot_P21515  (cytosol)
   Genes: acpH

3072. prot_P21517_exchange
   => prot_P21517  (cytosol)
   Genes: malZ

3073. prot_P21599_exchange
   => prot_P21599  (cytosol)
   Genes: pykA

3074. prot_P21645_exchange
   => prot_P21645  (cytosol)
   Genes: lpxD

3075. prot_P21829_exchange
   => prot_P21829  (cytosol)
   Genes: ybhA

3076. prot_P22106_exchange
   => prot_P22106  (cytosol)
   Genes: asnB

3077. prot_P22188_exchange
   => prot_P22188  (cytosol)
   Genes: murE

3078. prot_P22255_exchange
   => prot_P22255  (cytosol)
   Genes: cysQ

3079. prot_P22256_exchange
   => prot_P22256  (cytosol)
   Genes: gabT

3080. prot_P22259_exchange
   => prot_P22259  (cytosol)
   Genes: pck

3081. prot_P22333_exchange
   => prot_P22333  (cytosol)
   Genes: add

3082. prot_P22525_exchange
   => prot_P22525  (cytosol)
   Genes: ldtD

3083. prot_P22564_exchange
   => prot_P22564  (cytosol)
   Genes: rihC

3084. prot_P22634_exchange
   => prot_P22634  (cytosol)
   Genes: murI

3085. prot_P22939_exchange
   => prot_P22939  (cytosol)
   Genes: ispA

3086. prot_P23200_exchange
   => prot_P23200  (cytosol)
   Genes: mglC

3087. prot_P23256_exchange
   => prot_P23256  (cytosol)
   Genes: malY

3088. prot_P23331_exchange
   => prot_P23331  (cytosol)
   Genes: tdk

3089. prot_P23522_exchange
   => prot_P23522  (cytosol)
   Genes: garL

3090. prot_P23524_exchange
   => prot_P23524  (cytosol)
   Genes: garK

3091. prot_P23538_exchange
   => prot_P23538  (cytosol)
   Genes: ppsA

3092. prot_P23721_exchange
   => prot_P23721  (cytosol)
   Genes: serC

3093. prot_P23830_exchange
   => prot_P23830  (cytosol)
   Genes: pssA

3094. prot_P23845_exchange
   => prot_P23845  (cytosol)
   Genes: cysN

3095. prot_P23857_exchange
   => prot_P23857  (cytosol)
   Genes: pspE

3096. prot_P23871_exchange
   => prot_P23871  (cytosol)
   Genes: hemH

3097. prot_P23876_exchange
   => prot_P23876  (cytosol)
   Genes: fepD

3098. prot_P23877_exchange
   => prot_P23877  (cytosol)
   Genes: fepG

3099. prot_P23878_exchange
   => prot_P23878  (cytosol)
   Genes: fepC

3100. prot_P23883_exchange
   => prot_P23883  (cytosol)
   Genes: puuC

3101. 3-Hydroxypropanal Dehydrogenase (No1)
   NAD+ + 3-Hydroxypropanal + H2O + 0.1634 prot_P23883 => 2 H+ + NADH + 3-Hydroxypropanoate  (cytosol)
   Genes: puuC

3102. prot_P23893_exchange
   => prot_P23893  (cytosol)
   Genes: hemL

3103. prot_P23908_exchange
   => prot_P23908  (cytosol)
   Genes: argE

3104. prot_P23917_exchange
   => prot_P23917  (cytosol)
   Genes: mak

3105. prot_P23930_exchange
   => prot_P23930  (cytosol)
   Genes: lnt

3106. prot_P24169_exchange
   => prot_P24169  (cytosol)
   Genes: speF

3107. prot_P24173_exchange
   => prot_P24173  (cytosol)
   Genes: waaC

3108. prot_P24174_exchange
   => prot_P24174  (cytosol)
   Genes: cpsB

3109. prot_P24175_exchange
   => prot_P24175  (cytosol)
   Genes: cpsG

3110. prot_P24182_exchange
   => prot_P24182  (cytosol)
   Genes: accC

3111. prot_P24183_exchange
   => prot_P24183  (cytosol)
   Genes: fdnG

3112. prot_P24186_exchange
   => prot_P24186  (cytosol)
   Genes: folD

3113. prot_P24203_exchange
   => prot_P24203  (cytosol)
   Genes: yjiA

3114. prot_P24205_exchange
   => prot_P24205  (cytosol)
   Genes: lpxM

3115. prot_P24215_exchange
   => prot_P24215  (cytosol)
   Genes: uxuA

3116. prot_P24224_exchange
   => prot_P24224  (cytosol)
   Genes: acpS

3117. prot_P24228_exchange
   => prot_P24228  (cytosol)
   Genes: dacB

3118. prot_P24232_exchange
   => prot_P24232  (cytosol)
   Genes: hmp

3119. Nitric oxide dioxygenase (No1)
   2 O2 + 2 Nitric oxide + NADPH + 4.1459e-07 prot_P24232 => H+ + NADP + 2 Nitrate  (cytosol)
   Genes: hmp

3120. Nitrate reductase (Ubiquinol-8) (periplasm) (arm)
   2 H+ + Ubiquinol-8 + Nitrate => pmet_NO3R1pp  (cytosol)
   Genes: (narW and narY and narZ and narV) or (narJ and narG and narI and narH)

3121. Nitric oxide dioxygenase (No1)
   2 O2 + 2 Nitric oxide + NADH + 3.3467e-06 prot_P24232 => H+ + NAD+ + 2 Nitrate  (cytosol)
   Genes: hmp

3122. prot_P24240_exchange
   => prot_P24240  (cytosol)
   Genes: ascB

3123. prot_P24241_exchange
   => prot_P24241  (cytosol)
   Genes: ascF

3124. prot_P25397_exchange
   => prot_P25397  (cytosol)
   Genes: tehB

3125. prot_P25437_exchange
   => prot_P25437  (cytosol)
   Genes: frmA

3126. Formaldehyde dehydrogenase (No1)
   NAD+ + Hydroxymethylglutathione + 6.269e-07 prot_P25437 => H+ + S-Formylglutathione + NADH  (cytosol)
   Genes: frmA

3127. S-Formylglutathione hydralase (arm)
   H2O + S-Formylglutathione => pmet_SFGTHi  (cytosol)
   Genes: yeiG or frmB

3128. S-Formylglutathione hydralase (No1)
   pmet_SFGTHi + 9.7466e-06 prot_P33018 => H+ + Reduced glutathione + Formate  (cytosol)
   Genes: yeiG

3129. S-Formylglutathione hydralase (No2)
   pmet_SFGTHi + 9.7466e-06 prot_P51025 => H+ + Reduced glutathione + Formate  (cytosol)
   Genes: frmB

3130. Formaldehyde dehydrogenase (reversible) (No1)
   H+ + S-Formylglutathione + NADH + 1.6876e-07 prot_P25437 => NAD+ + Hydroxymethylglutathione  (cytosol)
   Genes: frmA

3131. prot_P25516_exchange
   => prot_P25516  (cytosol)
   Genes: acnA

3132. prot_P25519_exchange
   => prot_P25519  (cytosol)
   Genes: hflX

3133. prot_P25524_exchange
   => prot_P25524  (cytosol)
   Genes: codA

3134. prot_P25526_exchange
   => prot_P25526  (cytosol)
   Genes: gabD

3135. prot_P25534_exchange
   => prot_P25534  (cytosol)
   Genes: ubiH

3136. prot_P25535_exchange
   => prot_P25535  (cytosol)
   Genes: ubiI

3137. prot_P25536_exchange
   => prot_P25536  (cytosol)
   Genes: yhdE

3138. prot_P25539_exchange
   => prot_P25539  (cytosol)
   Genes: ribD

3139. prot_P25552_exchange
   => prot_P25552  (cytosol)
   Genes: gpp

3140. prot_P25553_exchange
   => prot_P25553  (cytosol)
   Genes: aldA

3141. prot_P25665_exchange
   => prot_P25665  (cytosol)
   Genes: metE

3142. prot_P25718_exchange
   => prot_P25718  (cytosol)
   Genes: malS

3143. prot_P25740_exchange
   => prot_P25740  (cytosol)
   Genes: waaG

3144. prot_P25741_exchange
   => prot_P25741  (cytosol)
   Genes: waaP

3145. prot_P25742_exchange
   => prot_P25742  (cytosol)
   Genes: waaQ

3146. prot_P25889_exchange
   => prot_P25889  (cytosol)
   Genes: preA

3147. prot_P26281_exchange
   => prot_P26281  (cytosol)
   Genes: folK

3148. prot_P26365_exchange
   => prot_P26365  (cytosol)
   Genes: amiB

3149. prot_P26458_exchange
   => prot_P26458  (cytosol)
   Genes: appB

3150. prot_P26459_exchange
   => prot_P26459  (cytosol)
   Genes: appC

3151. prot_P26602_exchange
   => prot_P26602  (cytosol)
   Genes: ubiC

3152. prot_P26612_exchange
   => prot_P26612  (cytosol)
   Genes: amyA

3153. prot_P26616_exchange
   => prot_P26616  (cytosol)
   Genes: maeA

3154. prot_P26646_exchange
   => prot_P26646  (cytosol)
   Genes: yhdH

3155. prot_P26647_exchange
   => prot_P26647  (cytosol)
   Genes: plsC

3156. prot_P27126_exchange
   => prot_P27126  (cytosol)
   Genes: waaS

3157. prot_P27127_exchange
   => prot_P27127  (cytosol)
   Genes: waaB

3158. prot_P27128_exchange
   => prot_P27128  (cytosol)
   Genes: waaO

3159. prot_P27129_exchange
   => prot_P27129  (cytosol)
   Genes: waaJ

3160. prot_P27240_exchange
   => prot_P27240  (cytosol)
   Genes: waaY

3161. prot_P27241_exchange
   => prot_P27241  (cytosol)
   Genes: waaZ

3162. prot_P27242_exchange
   => prot_P27242  (cytosol)
   Genes: waaU

3163. prot_P27243_exchange
   => prot_P27243  (cytosol)
   Genes: waaL

3164. prot_P27247_exchange
   => prot_P27247  (cytosol)
   Genes: plsX

3165. prot_P27248_exchange
   => prot_P27248  (cytosol)
   Genes: gcvT

3166. prot_P27250_exchange
   => prot_P27250  (cytosol)
   Genes: ahr

3167. prot_P27253_exchange
   => prot_P27253  (cytosol)
   Genes: scpA

3168. prot_P27254_exchange
   => prot_P27254  (cytosol)
   Genes: argK

3169. prot_P27278_exchange
   => prot_P27278  (cytosol)
   Genes: nadR

3170. prot_P27300_exchange
   => prot_P27300  (cytosol)
   Genes: lpxK

3171. prot_P27302_exchange
   => prot_P27302  (cytosol)
   Genes: tktA

3172. prot_P27306_exchange
   => prot_P27306  (cytosol)
   Genes: sthA

3173. NAD transhydrogenase (No1)
   NAD+ + NADPH + 1.6544e-06 prot_P27306 => NADP + NADH  (cytosol)
   Genes: sthA

3174. prot_P27550_exchange
   => prot_P27550  (cytosol)
   Genes: acs

3175. prot_P27828_exchange
   => prot_P27828  (cytosol)
   Genes: wecB

3176. prot_P27829_exchange
   => prot_P27829  (cytosol)
   Genes: wecC

3177. prot_P27830_exchange
   => prot_P27830  (cytosol)
   Genes: rffG

3178. prot_P27832_exchange
   => prot_P27832  (cytosol)
   Genes: rffC

3179. prot_P27833_exchange
   => prot_P27833  (cytosol)
   Genes: wecE

3180. prot_P27835_exchange
   => prot_P27835  (cytosol)
   Genes: wzyE

3181. prot_P27836_exchange
   => prot_P27836  (cytosol)
   Genes: rffM

3182. prot_P27848_exchange
   => prot_P27848  (cytosol)
   Genes: yigL

3183. prot_P28248_exchange
   => prot_P28248  (cytosol)
   Genes: dcd

3184. prot_P28305_exchange
   => prot_P28305  (cytosol)
   Genes: pabC

3185. prot_P28306_exchange
   => prot_P28306  (cytosol)
   Genes: mltG

3186. prot_P28629_exchange
   => prot_P28629  (cytosol)
   Genes: adiA

3187. prot_P28635_exchange
   => prot_P28635  (cytosol)
   Genes: metQ

3188. L-methionine transport via ABC system (periplasm) (No1)
   ATP [cytosol] + L-Methionine [periplasm] + H2O [cytosol] + 9.7466e-07 prot_P28635 [cytosol] + 9.7466e-07 prot_P30750 [cytosol] + 9.7466e-07 prot_P31547 [cytosol] => H+ [cytosol] + ADP [cytosol] + L-Methionine [cytosol] + Phosphate [cytosol]
   Genes: metQ and metI and metN

3189. D-methionine transport via ABC system (periplasm) (No1)
   ATP [cytosol] + H2O [cytosol] + D-Methionine [periplasm] + 9.7466e-07 prot_P28635 [cytosol] + 9.7466e-07 prot_P30750 [cytosol] + 9.7466e-07 prot_P31547 [cytosol] => H+ [cytosol] + D-Methionine [cytosol] + ADP [cytosol] + Phosphate [cytosol]
   Genes: metN and metI and metQ

3190. prot_P28861_exchange
   => prot_P28861  (cytosol)
   Genes: fpr

3191. prot_P28903_exchange
   => prot_P28903  (cytosol)
   Genes: nrdD

3192. prot_P28904_exchange
   => prot_P28904  (cytosol)
   Genes: treC

3193. prot_P29012_exchange
   => prot_P29012  (cytosol)
   Genes: dadX

3194. prot_P29208_exchange
   => prot_P29208  (cytosol)
   Genes: menC

3195. prot_P29680_exchange
   => prot_P29680  (cytosol)
   Genes: hemE

3196. prot_P30011_exchange
   => prot_P30011  (cytosol)
   Genes: nadC

3197. prot_P30125_exchange
   => prot_P30125  (cytosol)
   Genes: leuB

3198. prot_P30126_exchange
   => prot_P30126  (cytosol)
   Genes: leuD

3199. prot_P30136_exchange
   => prot_P30136  (cytosol)
   Genes: thiC

3200. prot_P30137_exchange
   => prot_P30137  (cytosol)
   Genes: thiE

3201. prot_P30138_exchange
   => prot_P30138  (cytosol)
   Genes: thiF

3202. prot_P30139_exchange
   => prot_P30139  (cytosol)
   Genes: thiG

3203. prot_P30140_exchange
   => prot_P30140  (cytosol)
   Genes: thiH

3204. prot_P30147_exchange
   => prot_P30147  (cytosol)
   Genes: hyi

3205. prot_P30235_exchange
   => prot_P30235  (cytosol)
   Genes: psuK

3206. Pseudouridine kinase (No1)
   Pseudouridine + ATP + 4.4803e-06 prot_P30235 => H+ + ADP + Pseudouridine 5 phosphate C9H11N2O9P  (cytosol)
   Genes: psuK

3207. prot_P30744_exchange
   => prot_P30744  (cytosol)
   Genes: sdaB

3208. prot_P30745_exchange
   => prot_P30745  (cytosol)
   Genes: moaA

3209. prot_P30748_exchange
   => prot_P30748  (cytosol)
   Genes: moaD

3210. prot_P30749_exchange
   => prot_P30749  (cytosol)
   Genes: moaE

3211. prot_P30750_exchange
   => prot_P30750  (cytosol)
   Genes: metN

3212. prot_P30859_exchange
   => prot_P30859  (cytosol)
   Genes: artI

3213. prot_P30860_exchange
   => prot_P30860  (cytosol)
   Genes: artJ

3214. prot_P30863_exchange
   => prot_P30863  (cytosol)
   Genes: dkgB

3215. prot_P31057_exchange
   => prot_P31057  (cytosol)
   Genes: panB

3216. prot_P31119_exchange
   => prot_P31119  (cytosol)
   Genes: aas

3217. prot_P31120_exchange
   => prot_P31120  (cytosol)
   Genes: glmM

3218. prot_P31129_exchange
   => prot_P31129  (cytosol)
   Genes: dgcZ

3219. prot_P31133_exchange
   => prot_P31133  (cytosol)
   Genes: potF

3220. prot_P31134_exchange
   => prot_P31134  (cytosol)
   Genes: potG

3221. prot_P31135_exchange
   => prot_P31135  (cytosol)
   Genes: potH

3222. prot_P31142_exchange
   => prot_P31142  (cytosol)
   Genes: sseA

3223. prot_P31434_exchange
   => prot_P31434  (cytosol)
   Genes: yicI

3224. ?-D-xyloside xylohydrolase (No1)
   Isoprimeverose + H2O + 5.4148e-06 prot_P31434 => D-Glucose + D-Xylose  (cytosol)
   Genes: yicI

3225. prot_P31441_exchange
   => prot_P31441  (cytosol)
   Genes: adeD

3226. prot_P31459_exchange
   => prot_P31459  (cytosol)
   Genes: dgoK

3227. 2-dehydro-3-deoxygalactonokinase (No1)
   ATP + 2-Dehydro-3-deoxy-D-galactonate + 4.4803e-06 prot_P31459 => H+ + ADP + 2-Dehydro-3-deoxy-D-galactonate 6-phosphate  (cytosol)
   Genes: dgoK

3228. prot_P31467_exchange
   => prot_P31467  (cytosol)
   Genes: yieH

3229. prot_P31545_exchange
   => prot_P31545  (cytosol)
   Genes: efeB

3230. prot_P31547_exchange
   => prot_P31547  (cytosol)
   Genes: metI

3231. prot_P31548_exchange
   => prot_P31548  (cytosol)
   Genes: thiQ

3232. Thiamine transport via ABC system (periplasm) (No1)
   ATP [cytosol] + H2O [cytosol] + Thiamin [periplasm] + 9.7466e-07 prot_P31548 [cytosol] + 9.7466e-07 prot_P31549 [cytosol] + 9.7466e-07 prot_P31550 [cytosol] => H+ [cytosol] + ADP [cytosol] + Phosphate [cytosol] + Thiamin [cytosol]
   Genes: thiB and thiQ and thiP

3233. Thiamine kinase (No1)
   ATP + Thiamin + 4.4803e-06 prot_P75948 => H+ + ADP + Thiamin monophosphate  (cytosol)
   Genes: thiK

3234. prot_P31549_exchange
   => prot_P31549  (cytosol)
   Genes: thiP

3235. prot_P31550_exchange
   => prot_P31550  (cytosol)
   Genes: thiB

3236. prot_P31551_exchange
   => prot_P31551  (cytosol)
   Genes: caiD

3237. prot_P31552_exchange
   => prot_P31552  (cytosol)
   Genes: caiC

3238. prot_P31554_exchange
   => prot_P31554  (cytosol)
   Genes: lptD

3239. prot_P31572_exchange
   => prot_P31572  (cytosol)
   Genes: caiB

3240. prot_P31658_exchange
   => prot_P31658  (cytosol)
   Genes: hchA

3241. prot_P31660_exchange
   => prot_P31660  (cytosol)
   Genes: prpC

3242. prot_P31663_exchange
   => prot_P31663  (cytosol)
   Genes: panC

3243. prot_P31677_exchange
   => prot_P31677  (cytosol)
   Genes: otsA

3244. prot_P31678_exchange
   => prot_P31678  (cytosol)
   Genes: otsB

3245. prot_P31806_exchange
   => prot_P31806  (cytosol)
   Genes: nnr

3246. prot_P31979_exchange
   => prot_P31979  (cytosol)
   Genes: nuoF

3247. prot_P32055_exchange
   => prot_P32055  (cytosol)
   Genes: fcl

3248. prot_P32056_exchange
   => prot_P32056  (cytosol)
   Genes: gmm

3249. prot_P32099_exchange
   => prot_P32099  (cytosol)
   Genes: lplA

3250. Lipoate-ATP adenylate transferase (No1)
   ATP + Lipoate + 0.0020886 prot_P32099 => Diphosphate + Lipoyl-AMP  (cytosol)
   Genes: lplA

3251. Lipoyl-adenylate protein ligase (No1)
   Lipoyl-AMP + 0.0010767 prot_P32099 => Lipoate (protein bound) + AMP C10H12N5O7P  (cytosol)
   Genes: lplA

3252. prot_P32125_exchange
   => prot_P32125  (cytosol)
   Genes: mobB

3253. prot_P32131_exchange
   => prot_P32131  (cytosol)
   Genes: hemN

3254. prot_P32138_exchange
   => prot_P32138  (cytosol)
   Genes: yihQ

3255. Sulfoquinovosidase (No1)
   1-(?-D-sulfoquinovosyl)glycerol + H2O + 1.9425e-05 prot_P32138 => Sulphoquinovose + Glycerol  (cytosol)
   Genes: yihQ

3256. Sulfoquinovose isomerase (No1)
   Sulphoquinovose + 3.0864e-08 prot_P32140 => 6-deoxy-6-sulphofructose  (cytosol)
   Genes: yihS

3257. 6-deoxy-6-sulfofructose kinase (No1)
   6-deoxy-6-sulphofructose + ATP + 4.4803e-06 prot_P32143 => H+ + ADP + 6-deoxy-6-sulphofructose 1-phosphate  (cytosol)
   Genes: yihV

3258. 6-deoxy-6-sulfofructose-1-phosphate aldolase (No1)
   6-deoxy-6-sulphofructose 1-phosphate + 5.3316e-07 prot_P32141 => Dihydroxyacetone phosphate + Sulpholactaldehyde  (cytosol)
   Genes: yihT

3259. prot_P32140_exchange
   => prot_P32140  (cytosol)
   Genes: yihS

3260. prot_P32141_exchange
   => prot_P32141  (cytosol)
   Genes: yihT

3261. prot_P32143_exchange
   => prot_P32143  (cytosol)
   Genes: yihV

3262. prot_P32166_exchange
   => prot_P32166  (cytosol)
   Genes: menA

3263. prot_P32169_exchange
   => prot_P32169  (cytosol)
   Genes: rhaD

3264. prot_P32170_exchange
   => prot_P32170  (cytosol)
   Genes: rhaA

3265. L-rhamnose isomerase (No1)
   L-Rhamnose + 7.4272e-07 prot_P32170 => L-Rhamnulose  (cytosol)
   Genes: rhaA

3266. Rhamnulokinase (No1)
   ATP + L-Rhamnulose + 4.4803e-06 prot_P32171 => H+ + ADP + L-Rhamnulose 1-phosphate  (cytosol)
   Genes: rhaB

3267. L-rhamnose isomerase (reversible) (No1)
   L-Rhamnulose + 1.6178e-07 prot_P32170 => L-Rhamnose  (cytosol)
   Genes: rhaA

3268. Lyxose isomerase (No1)
   L-Lyxose + 3.0864e-07 prot_P32170 => L-Xylulose  (cytosol)
   Genes: rhaA

3269. L-xylulokinase (arm)
   ATP + L-Xylulose => pmet_XYLK2  (cytosol)
   Genes: araB or lyxK

3270. L-xylulokinase (No2)
   3.9683e-06 prot_P37677 + pmet_XYLK2 => H+ + ADP + L-Xylulose 5-phosphate  (cytosol)
   Genes: lyxK

3271. prot_P32171_exchange
   => prot_P32171  (cytosol)
   Genes: rhaB

3272. prot_P32173_exchange
   => prot_P32173  (cytosol)
   Genes: mobA

3273. prot_P32176_exchange
   => prot_P32176  (cytosol)
   Genes: fdoG

3274. prot_P32662_exchange
   => prot_P32662  (cytosol)
   Genes: gph

3275. Phosphoglycolate phosphatase (No1)
   2-Phosphoglycolate + H2O + 2.9551e-06 prot_P32662 => Glycolate C2H3O3 + Phosphate  (cytosol)
   Genes: gph

3276. prot_P32664_exchange
   => prot_P32664  (cytosol)
   Genes: nudC

3277. prot_P32669_exchange
   => prot_P32669  (cytosol)
   Genes: fsaB

3278. prot_P32674_exchange
   => prot_P32674  (cytosol)
   Genes: pflD

3279. prot_P32675_exchange
   => prot_P32675  (cytosol)
   Genes: pflC

3280. prot_P32709_exchange
   => prot_P32709  (cytosol)
   Genes: nrfD

3281. prot_P32718_exchange
   => prot_P32718  (cytosol)
   Genes: alsK

3282. Allose kinase (No1)
   D-Allose + ATP + 4.4803e-06 prot_P32718 => H+ + ADP + D-Allose 6-phosphate  (cytosol)
   Genes: alsK

3283. prot_P32719_exchange
   => prot_P32719  (cytosol)
   Genes: alsE

3284. prot_P32720_exchange
   => prot_P32720  (cytosol)
   Genes: alsC

3285. D-allose transport via ABC system (periplasm) (No1)
   D-Allose [periplasm] + ATP [cytosol] + H2O [cytosol] + 9.7466e-07 prot_P32720 [cytosol] + 9.7466e-07 prot_P32721 [cytosol] + 9.7466e-07 prot_P39265 [cytosol] => H+ [cytosol] + D-Allose [cytosol] + ADP [cytosol] + Phosphate [cytosol]
   Genes: alsB and alsA and alsC

3286. D-ribose transport via ABC system (periplasm) (No3)
   9.7466e-07 prot_P32720 + 9.7466e-07 prot_P32721 + 9.7466e-07 prot_P39265 + pmet_RIBabcpp => H+ + D-Ribose + ADP + Phosphate  (cytosol)
   Genes: alsC and alsB and alsA

3287. prot_P32721_exchange
   => prot_P32721  (cytosol)
   Genes: alsA

3288. prot_P33013_exchange
   => prot_P33013  (cytosol)
   Genes: dacD

3289. prot_P33018_exchange
   => prot_P33018  (cytosol)
   Genes: yeiG

3290. prot_P33022_exchange
   => prot_P33022  (cytosol)
   Genes: rihB

3291. prot_P33025_exchange
   => prot_P33025  (cytosol)
   Genes: psuG

3292. prot_P33030_exchange
   => prot_P33030  (cytosol)
   Genes: yeiR

3293. prot_P33195_exchange
   => prot_P33195  (cytosol)
   Genes: gcvP

3294. prot_P33221_exchange
   => prot_P33221  (cytosol)
   Genes: purT

3295. prot_P33225_exchange
   => prot_P33225  (cytosol)
   Genes: torA

3296. prot_P33226_exchange
   => prot_P33226  (cytosol)
   Genes: torC

3297. prot_P33232_exchange
   => prot_P33232  (cytosol)
   Genes: lldD

3298. prot_P33359_exchange
   => prot_P33359  (cytosol)
   Genes: yehW

3299. Choline transport via ABC system (periplasm) (No1)
   ATP [cytosol] + Choline C5H14NO [periplasm] + H2O [cytosol] + 9.7466e-07 prot_P33359 [cytosol] + 9.7466e-07 prot_P33360 [cytosol] + 9.7466e-07 prot_P33361 [cytosol] + 9.7466e-07 prot_P33362 [cytosol] => H+ [cytosol] + Choline C5H14NO [cytosol] + ADP [cytosol] + Phosphate [cytosol]
   Genes: osmF and yehX and yehW and yehY

3300. Glycine betaine transport via ABC system (periplasm) (No1)
   9.7466e-07 prot_P33359 + 9.7466e-07 prot_P33360 + 9.7466e-07 prot_P33361 + 9.7466e-07 prot_P33362 + pmet_GLYBabcpp => H+ + Glycine betaine + ADP + Phosphate  (cytosol)
   Genes: yehY and osmF and yehX and yehW

3301. prot_P33360_exchange
   => prot_P33360  (cytosol)
   Genes: yehX

3302. prot_P33361_exchange
   => prot_P33361  (cytosol)
   Genes: yehY

3303. prot_P33362_exchange
   => prot_P33362  (cytosol)
   Genes: osmF

3304. prot_P33363_exchange
   => prot_P33363  (cytosol)
   Genes: bglX

3305. prot_P33570_exchange
   => prot_P33570  (cytosol)
   Genes: tktB

3306. prot_P33590_exchange
   => prot_P33590  (cytosol)
   Genes: nikA

3307. prot_P33591_exchange
   => prot_P33591  (cytosol)
   Genes: nikB

3308. prot_P33593_exchange
   => prot_P33593  (cytosol)
   Genes: nikD

3309. prot_P33594_exchange
   => prot_P33594  (cytosol)
   Genes: nikE

3310. prot_P33599_exchange
   => prot_P33599  (cytosol)
   Genes: nuoC

3311. prot_P33602_exchange
   => prot_P33602  (cytosol)
   Genes: nuoG

3312. prot_P33607_exchange
   => prot_P33607  (cytosol)
   Genes: nuoL

3313. prot_P33931_exchange
   => prot_P33931  (cytosol)
   Genes: ccmA

3314. prot_P33934_exchange
   => prot_P33934  (cytosol)
   Genes: napH

3315. prot_P33937_exchange
   => prot_P33937  (cytosol)
   Genes: napA

3316. prot_P33940_exchange
   => prot_P33940  (cytosol)
   Genes: mqo

3317. prot_P35340_exchange
   => prot_P35340  (cytosol)
   Genes: ahpF

3318. prot_P36548_exchange
   => prot_P36548  (cytosol)
   Genes: amiA

3319. prot_P36553_exchange
   => prot_P36553  (cytosol)
   Genes: hemF

3320. prot_P36561_exchange
   => prot_P36561  (cytosol)
   Genes: cobS

3321. prot_P36562_exchange
   => prot_P36562  (cytosol)
   Genes: cobT

3322. prot_P36649_exchange
   => prot_P36649  (cytosol)
   Genes: cueO

3323. prot_P36655_exchange
   => prot_P36655  (cytosol)
   Genes: dsbD

3324. prot_P36672_exchange
   => prot_P36672  (cytosol)
   Genes: treB

3325. prot_P36683_exchange
   => prot_P36683  (cytosol)
   Genes: acnB

3326. prot_P36937_exchange
   => prot_P36937  (cytosol)
   Genes: kdpF

3327. prot_P36938_exchange
   => prot_P36938  (cytosol)
   Genes: pgm

3328. prot_P37001_exchange
   => prot_P37001  (cytosol)
   Genes: pagP

3329. prot_P37028_exchange
   => prot_P37028  (cytosol)
   Genes: btuF

3330. prot_P37051_exchange
   => prot_P37051  (cytosol)
   Genes: purU

3331. prot_P37095_exchange
   => prot_P37095  (cytosol)
   Genes: pepB

3332. prot_P37128_exchange
   => prot_P37128  (cytosol)
   Genes: nudK

3333. prot_P37146_exchange
   => prot_P37146  (cytosol)
   Genes: nrdF

3334. prot_P37180_exchange
   => prot_P37180  (cytosol)
   Genes: hybB

3335. prot_P37188_exchange
   => prot_P37188  (cytosol)
   Genes: gatB

3336. prot_P37306_exchange
   => prot_P37306  (cytosol)
   Genes: ybcF

3337. Carbamate kinase (No1)
   Ammonium + ATP + CO2 CO2 + 8.7078e-07 prot_P37306 => 2 H+ + ADP + Carbamoyl phosphate  (cytosol)
   Genes: ybcF

3338. prot_P37329_exchange
   => prot_P37329  (cytosol)
   Genes: modA

3339. prot_P37330_exchange
   => prot_P37330  (cytosol)
   Genes: glcB

3340. prot_P37339_exchange
   => prot_P37339  (cytosol)
   Genes: lhgD

3341. prot_P37349_exchange
   => prot_P37349  (cytosol)
   Genes: dhaM

3342. prot_P37351_exchange
   => prot_P37351  (cytosol)
   Genes: rpiB

3343. prot_P37353_exchange
   => prot_P37353  (cytosol)
   Genes: menE

3344. prot_P37355_exchange
   => prot_P37355  (cytosol)
   Genes: menH

3345. prot_P37387_exchange
   => prot_P37387  (cytosol)
   Genes: xylF

3346. prot_P37388_exchange
   => prot_P37388  (cytosol)
   Genes: xylG

3347. prot_P37595_exchange
   => prot_P37595  (cytosol)
   Genes: iaaA

3348. prot_P37596_exchange
   => prot_P37596  (cytosol)
   Genes: norW

3349. NADH:flavorubredoxin oxidoreductase (No1)
   H+ + 2 Nitric oxide + NADH + 3.4464e-07 prot_P37596 + 3.4464e-07 prot_Q46877 => NAD+ + Nitrous oxide + H2O  (cytosol)
   Genes: norW and norV

3350. prot_P37610_exchange
   => prot_P37610  (cytosol)
   Genes: tauD

3351. prot_P37617_exchange
   => prot_P37617  (cytosol)
   Genes: zntA

3352. prot_P37623_exchange
   => prot_P37623  (cytosol)
   Genes: acpT

3353. prot_P37646_exchange
   => prot_P37646  (cytosol)
   Genes: pdeH

3354. prot_P37647_exchange
   => prot_P37647  (cytosol)
   Genes: kdgK

3355. prot_P37661_exchange
   => prot_P37661  (cytosol)
   Genes: eptB

3356. prot_P37666_exchange
   => prot_P37666  (cytosol)
   Genes: ghrB

3357. 2,5-diketo-D-gluconate reductase (NADPH) (No1)
   H+ + 2,5-diketo-D-gluconate + NADPH + 9.2593e-10 prot_P37666 => NADP + 5-Dehydro-D-gluconate  (cytosol)
   Genes: ghrB

3358. 2,5-diketo-D-gluconate reductase (NADH) (No1)
   H+ + 2,5-diketo-D-gluconate + NADH + 1.2626e-09 prot_P37666 => NAD+ + 5-Dehydro-D-gluconate  (cytosol)
   Genes: ghrB

3359. prot_P37672_exchange
   => prot_P37672  (cytosol)
   Genes: yiaK

3360. 2,3 dioxo-L-gulonate reductase (No1)
   H+ + 2,3-Dioxo-L-gulonate + NADH + 3.8052e-07 prot_P37672 => NAD+ + 3-Dehydro-L-gulonate  (cytosol)
   Genes: yiaK

3361. 3-keto-L-gulonate kinase (No1)
   ATP + 3-Dehydro-L-gulonate + 4.4803e-06 prot_P37677 => H+ + 3-keto-L-gulonate-6-phosphate + ADP  (cytosol)
   Genes: lyxK

3362. prot_P37677_exchange
   => prot_P37677  (cytosol)
   Genes: lyxK

3363. prot_P37678_exchange
   => prot_P37678  (cytosol)
   Genes: sgbH

3364. prot_P37679_exchange
   => prot_P37679  (cytosol)
   Genes: sgbU

3365. prot_P37680_exchange
   => prot_P37680  (cytosol)
   Genes: sgbE

3366. prot_P37685_exchange
   => prot_P37685  (cytosol)
   Genes: aldB

3367. prot_P37686_exchange
   => prot_P37686  (cytosol)
   Genes: yiaY

3368. prot_P37689_exchange
   => prot_P37689  (cytosol)
   Genes: gpmM

3369. prot_P37691_exchange
   => prot_P37691  (cytosol)
   Genes: yibQ

3370. prot_P37692_exchange
   => prot_P37692  (cytosol)
   Genes: waaF

3371. prot_P37744_exchange
   => prot_P37744  (cytosol)
   Genes: rfbA

3372. prot_P37745_exchange
   => prot_P37745  (cytosol)
   Genes: rfbC

3373. prot_P37747_exchange
   => prot_P37747  (cytosol)
   Genes: glf

3374. prot_P37748_exchange
   => prot_P37748  (cytosol)
   Genes: wbbH

3375. prot_P37749_exchange
   => prot_P37749  (cytosol)
   Genes: wbbI

3376. prot_P37750_exchange
   => prot_P37750  (cytosol)
   Genes: wbbJ

3377. prot_P37759_exchange
   => prot_P37759  (cytosol)
   Genes: rfbB

3378. prot_P37760_exchange
   => prot_P37760  (cytosol)
   Genes: rfbD

3379. prot_P37766_exchange
   => prot_P37766  (cytosol)
   Genes: ydiF

3380. prot_P37769_exchange
   => prot_P37769  (cytosol)
   Genes: kduD

3381. prot_P37772_exchange
   => prot_P37772  (cytosol)
   Genes: yjfF

3382. D-ribose transport via ABC system (periplasm) (No2)
   pmet_RIBabcpp + 9.7466e-07 prot_P37772 + 9.7466e-07 prot_P39325 + 9.7466e-07 prot_P39328 + 9.7466e-07 prot_Q6BEX0 => H+ + D-Ribose + ADP + Phosphate  (cytosol)
   Genes: ytfR and ytfT and ytfQ and yjfF

3383. D-galactose transport via ABC system (periplasm) (No2)
   9.7466e-07 prot_P37772 [cytosol] + 9.7466e-07 prot_P39325 [cytosol] + 9.7466e-07 prot_P39328 [cytosol] + 9.7466e-07 prot_Q6BEX0 [cytosol] + pmet_GALabcpp [periplasm] => H+ [cytosol] + ADP [cytosol] + Phosphate [cytosol] + D-Galactose [cytosol]
   Genes: ytfR and ytfQ and ytfT and yjfF

3384. prot_P37773_exchange
   => prot_P37773  (cytosol)
   Genes: mpl

3385. prot_P37774_exchange
   => prot_P37774  (cytosol)
   Genes: tcyN

3386. prot_P37794_exchange
   => prot_P37794  (cytosol)
   Genes: chbG

3387. prot_P37902_exchange
   => prot_P37902  (cytosol)
   Genes: gltI

3388. prot_P37906_exchange
   => prot_P37906  (cytosol)
   Genes: puuB

3389. prot_P38038_exchange
   => prot_P38038  (cytosol)
   Genes: cysJ

3390. prot_P38051_exchange
   => prot_P38051  (cytosol)
   Genes: menF

3391. prot_P38135_exchange
   => prot_P38135  (cytosol)
   Genes: fadK

3392. prot_P38489_exchange
   => prot_P38489  (cytosol)
   Genes: nfsB

3393. Dihydropteridine reductase (No1)
   3 H+ + NADPH + 6,7-Dihydropteridine + 1.3889e-05 prot_P38489 => 5,6,7,8-tetrahydropteridine + NADP  (cytosol)
   Genes: nfsB

3394. Dihydropteridine reductase (NADH) (No1)
   3 H+ + 6,7-Dihydropteridine + NADH + 9.9206e-07 prot_P38489 => NAD+ + 5,6,7,8-tetrahydropteridine  (cytosol)
   Genes: nfsB

3395. prot_P39160_exchange
   => prot_P39160  (cytosol)
   Genes: uxuB

3396. prot_P39172_exchange
   => prot_P39172  (cytosol)
   Genes: znuA